exchange in an organism or community that the file does not name
Subsystem of Model Exported from COBRA Toolbox (emilpaulitz/PCM), a genome-scale metabolic model of an organism or community that the file does not name. It holds 21 reactions.

- <=> alpha-Ketoglutarate, 2-Oxoglutarate [cytosol] + 5 constraint for import of oxaloacetate wrt carbon balance [chloroplast]. C00026[c]_EX, no gene assigned.
- <=> Pyruvate [cytosol] + 3 constraint for import of oxaloacetate wrt carbon balance [chloroplast]. C00022[c]_EX, no gene assigned.
Boundary reactions, cytosol, both ways: Adenosine 5-triphosphate; Adenosine 5-diphosphate; Orthophosphate; Glucose; Oxaloacetate; Phosphoenolpyruvate; Dihydroxyacetone phosphate; Glyceraldehyde 3-phosphate; Malate; Glycolate; 3-Phosphoglycerate; D-Ribulose 5-phosphate; Maltose; D-Xylulose 5-phosphate; D-glycerate; D-Erythrose 4-phosphate; gamma-L-Glutamyl-L-cysteine; 5,6,7,8-Tetrahydrofolate; Ammonia.